Path2Models BMID000000141579: Lysine biosynthesis
Organism: Pseudomonas entomophila (strain L48)
16 reactions and 34 genes.
The model assigns no subsystems; reactions are grouped by the KEGG pathway of their KEGG reaction, so a group may be only a fragment of its pathway. Arrows are two-way because the pipeline did not curate directions.

1. ATP:L-aspartate 4-phosphotransferase, EC 2.7.2.4
   ATP + L-aspartate(1-) <=> 4-phosphonato-L-aspartic acid(2-) + ADP  (intracellular)
   Genes: PSEEN_RS17885 [PSEEN3874] or MetaCyc_GJB8_3671_MONOMER

2. L-Aspartate-4-semialdehyde:NADP+ oxidoreductase (phosphorylating), EC 1.2.1.11
   H(+) + 4-phosphonato-L-aspartic acid(2-) + NADPH <=> L-aspartate 4-semialdehyde + NADP(+) + phosphate  (intracellular)
   Genes: asd [PSEEN1653] or MetaCyc_GJB8_1559_MONOMER or MetaCyc_GJB8_1590_MONOMER

3. L-Homoserine:NAD+ oxidoreductase, EC 1.1.1.3
   H(+) + NADH(2-) + L-aspartate 4-semialdehyde <=> L-homoserine zwitterion + NAD(+)  (intracellular)
   Genes: PSEEN_RS19655 [PSEEN4252]

4. L-homoserine:NADP+ oxidoreductase, EC 1.1.1.3
   H(+) + L-aspartate 4-semialdehyde + NADPH <=> L-homoserine zwitterion + NADP(+)  (intracellular)
   Genes: PSEEN_RS19655 [PSEEN4252] or MetaCyc_GJB8_4033_MONOMER

5. 2,3,4,5-Tetrahydrodipicolinate:NADP+ oxidoreductase, EC 1.3.1.26
   H(+) + NADPH + (S)-2,3-dihydrodipicolinate <=> (S)-2,3,4,5-tetrahydrodipicolinate(2-) + NADP(+)  (intracellular)
   Genes: dapB [PSEEN0780]

6. 2,3,4,5-Tetrahydrodipicolinate:NAD+ oxidoreductase, EC 1.3.1.26
   H(+) + NADH(2-) + (S)-2,3-dihydrodipicolinate <=> (S)-2,3,4,5-tetrahydrodipicolinate(2-) + NAD(+)  (intracellular)
   Genes: dapB [PSEEN0780]

7. Succinyl-CoA:2,3,4,5-tetrahydropyridine-2,6-dicarboxylate N-succinyltransferase, EC 2.3.1.117
   H2O + (S)-2,3,4,5-tetrahydrodipicolinate(2-) + succinyl-CoA(5-) <=> CoA + L-2-succinylamino-6-oxoheptanedioate(3-)  (intracellular)
   Genes: dapD [PSEEN4227]

8. N-Succinyl-L-2,6-diaminoheptanedioate:2-oxoglutarate amino-transferase, EC 2.6.1.17
   L-2-succinylamino-6-oxoheptanedioate(3-) + L-glutamate <=> N-(3-carboxylatopropionyl)-LL-2,6-diaminopimelate(2-) + 2-oxoglutarate  (intracellular)
   Genes: PSEEN_RS17925 [PSEEN3882] or dapC [PSEEN4223] or PSEEN_RS23630 [PSEEN5110] or MetaCyc_GJB8_4006_MONOMER

9. N-Succinyl-LL-2,6-diaminoheptanedioate amidohydrolase, EC 3.5.1.18
   succinate(2-) + (2S,6S)-2,6-diaminopimelic acid dizwitterion <=> N-(3-carboxylatopropionyl)-LL-2,6-diaminopimelate(2-) + H2O  (intracellular)
   Genes: dapE [PSEEN4232] or MetaCyc_GJB8_4015_MONOMER

10. R04336, EC 3.5.99.-
   H(+) + H2O + (S)-2,3,4,5-tetrahydrodipicolinate(2-) <=> (S)-2-amino-6-oxopimelate  (intracellular)

11. L-aspartate-4-semialdehyde hydro-lyase [adding pyruvate and cyclizing; (2S,4S)-4-hydroxy-2,3,4,5-tetrahydrodipicolinate-forming], EC 4.3.3.-, 4.3.3.7
   pyruvate + L-aspartate 4-semialdehyde <=> H(+) + H2O + (4S)-4-hydroxy-2,3,4,5-tetrahydro-(2S)-dipicolinate  (intracellular)
   Genes: PSEEN_RS04515 [PSEEN0973] or PSEEN_RS11065 [PSEEN2380] or PSEEN_RS18675 [PSEEN4051] or dapA [PSEEN4064] or MetaCyc_GJB8_909_MONOMER or MetaCyc_GJB8_2256_MONOMER or MetaCyc_GJB8_3835_MONOMER or MetaCyc_GJB8_3849_MONOMER

12. UDP-N-acetylmuramoyl-L-alanyl-D-glutamyl-meso-2,6-diaminoheptanedioate:D-alanyl-D-alanine ligase(ADP-forming), EC 6.3.2.10, 6.3.2.15
   H(+) + UDP-N-acetylmuramoyl-L-alanyl-D-glutamyl-6-carboxy-L-lysyl-D-alanyl-D-alanine + ADP + phosphate <=> UDP-N-acetylmuramoyl-L-alanyl-D-gamma-glutamyl-meso-2,6-diaminoheptanedioate(4-) + ATP + D-alanyl-D-alanine  (intracellular)
   Genes: PSEEN_RS20805 [PSEEN4489] or MetaCyc_GJB8_4266_MONOMER

13. UDP-N-acetylmuramoyl-L-alanyl-D-glutamate:(L)-meso-2,6-diaminoheptanedioate gamma-ligase (ADP-forming), EC 6.3.2.13
   H(+) + UDP-N-acetylmuramoyl-L-alanyl-D-gamma-glutamyl-meso-2,6-diaminoheptanedioate(4-) + ADP + phosphate <=> ATP + meso-2,6-diaminopimelic acid dizwitterion + UDP-N-acetylmuramoyl-L-alanyl-D-glutamate(4-)  (intracellular)
   Genes: PSEEN_RS20810 [PSEEN4490] or MetaCyc_GJB8_4267_MONOMER

14. LL-2,6-Diaminoheptanedioate 2-epimerase, EC 5.1.1.7
   (2S,6S)-2,6-diaminopimelic acid dizwitterion <=> meso-2,6-diaminopimelic acid dizwitterion  (intracellular)
   Genes: dapF [PSEEN5366] or MetaCyc_GJB8_5094_MONOMER

15. meso-2,6-diaminoheptanedioate carboxy-lyase (L-lysine-forming), EC 4.1.1.20
   H(+) + meso-2,6-diaminopimelic acid dizwitterion <=> CO(2) + L-lysinium(1+)  (intracellular)
   Genes: lysA [PSEEN3604] or lysA [PSEEN5365] or MetaCyc_GJB8_3416_MONOMER or MetaCyc_GJB8_5093_MONOMER

16. 2-Hydroxybutane-1,2,4-tricarboxylate hydro-lyase, EC 4.2.1.114, 4.2.1.36, 4.2.1.79
   H2O + but-1-ene-1,2,4-tricarboxylate <=> (2R)-homocitrate  (intracellular)
   Genes: acnD [PSEEN1905] or acnA [PSEEN3756]